One subsystem of GCF_964251955.1 (pascalaldo/bigg_models_data), a genome-scale metabolic model of an organism or community that the file does not name: 122 reactions and 171 genes.
The model file names no subsystems; reactions are grouped by the subsystem or pathway that their identifiers have in BiGG, VMH, KEGG or MetaCyc, so a group may be only a fragment of its pathway.

reaction | equation | compartment | EC | gene rule | PMID
2  hydroxymethyl phenol transport inout via proton symport | 2 Hydroxymethyl phenol [extracellular space] + H+ [extracellular space] <-> 2 Hydroxymethyl phenol [cytosol] + H+ [cytosol] | several | - | - | -
2 Phosphoglycolate transport inout via proton symport | 2-Phosphoglycolate [extracellular space] + H+ [extracellular space] <-> 2-Phosphoglycolate [cytosol] + H+ [cytosol] | several | - | - | -
N-Acetyl-D-glucosamine transport via PEP:Pyr PTS | N-Acetyl-D-glucosamine [extracellular space] + Phosphoenolpyruvate [cytosol] -> N-Acetyl-D-glucosamine 6-phosphate [cytosol] + Pyruvate [cytosol] | several | - | CLOINNGCF_964251955_18465 or (CLOINNGCF_964251955_04900 and CLOINNGCF_964251955_15520) or (CLOINNGCF_964251955_04900 and CLOINNGCF_964251955_09680 and CLOINNGCF_964251955_15520) | -
Galactose transport via PTS | D-Galactose [extracellular space] + Phosphoenolpyruvate [cytosol] <-> D-Galactose 6-phosphate [cytosol] + Pyruvate [cytosol] | several | - | CLOINNGCF_964251955_04900 and CLOINNGCF_964251955_15520 | -
Lactose transport via PEP:Pyr PTS | Lactose [extracellular space] + Phosphoenolpyruvate [cytosol] <-> Lactose-6-phosphate [cytosol] + Pyruvate [cytosol] | several | - | - | -
Dipeptide transport via ABC system ala-gln | Ala-Gln [extracellular space] + ATP [cytosol] + H2O [cytosol] -> ADP [cytosol] + Ala-Gln [cytosol] + H+ [cytosol] + Phosphate [cytosol] | several | - | - | -
Dipeptide transport via ABC system ala-gly | L-alanylglycine [extracellular space] + ATP [cytosol] + H2O [cytosol] -> ADP [cytosol] + L-alanylglycine [cytosol] + H+ [cytosol] + Phosphate [cytosol] | several | - | - | -
Dipeptide transport via ABC system ala-his | Ala-His [extracellular space] + ATP [cytosol] + H2O [cytosol] -> ADP [cytosol] + Ala-His [cytosol] + H+ [cytosol] + Phosphate [cytosol] | several | - | - | -
Dipeptide transport via ABC system ala-leu | Ala-Leu [extracellular space] + ATP [cytosol] + H2O [cytosol] -> ADP [cytosol] + Ala-Leu [cytosol] + H+ [cytosol] + Phosphate [cytosol] | several | - | - | -
Dipeptide transport via ABC system ala-thr | Ala-L-Thr-L [extracellular space] + ATP [cytosol] + H2O [cytosol] -> ADP [cytosol] + Ala-L-Thr-L [cytosol] + H+ [cytosol] + Phosphate [cytosol] | several | - | - | -
L-alanine transport via ABC system | L-Alanine [extracellular space] + ATP [cytosol] + H2O [cytosol] -> ADP [cytosol] + L-Alanine [cytosol] + H+ [cytosol] + Phosphate [cytosol] | several | - | CLOINNGCF_964251955_08290 or CLOINNGCF_964251955_08295 or CLOINNGCF_964251955_18250 or (CLOINNGCF_964251955_15000 and CLOINNGCF_964251955_15005 and CLOINNGCF_964251955_15010 and CLOINNGCF_964251955_15015 and CLOINNGCF_964251955_15020) | -
Arbutin transport via PEPPyr PTS | Arbutin [extracellular space] + Phosphoenolpyruvate [cytosol] -> Arbutin 6-phosphate [cytosol] + Pyruvate [cytosol] | several | - | CLOINNGCF_964251955_02485 or (CLOINNGCF_964251955_04900 and CLOINNGCF_964251955_15520) or (CLOINNGCF_964251955_04900 and CLOINNGCF_964251955_10225 and CLOINNGCF_964251955_15520) | -
L-arabinose transport via ABC system | L-Arabinose [extracellular space] + ATP [cytosol] + H2O [cytosol] -> ADP [cytosol] + L-Arabinose [cytosol] + H+ [cytosol] + Phosphate [cytosol] | several | 3.6.3.17 | CLOINNGCF_964251955_07340 and CLOINNGCF_964251955_07345 | -
L-arabinose transport via proton symport | L-Arabinose [extracellular space] + H+ [extracellular space] -> L-Arabinose [cytosol] + H+ [cytosol] | several | - | CLOINNGCF_964251955_07630 | -
L-ascorbate transport via PEP:Pyr PTS | L-Ascorbate [extracellular space] + Phosphoenolpyruvate [cytosol] -> L-ascorbate-6-phosphate [cytosol] + Pyruvate [cytosol] | several | - | CLOINNGCF_964251955_02600 and CLOINNGCF_964251955_02605 and CLOINNGCF_964251955_04900 and CLOINNGCF_964251955_15520 | -
L-aspartate transport via ABC system | L-Aspartate [extracellular space] + ATP [cytosol] + H2O [cytosol] -> ADP [cytosol] + L-Aspartate [cytosol] + H+ [cytosol] + Phosphate [cytosol] | several | 3.6.3.21 | CLOINNGCF_964251955_08290 or CLOINNGCF_964251955_08295 or CLOINNGCF_964251955_18250 or (CLOINNGCF_964251955_09020 and CLOINNGCF_964251955_18255) | -
Biotin ABC transporter | ATP [cytosol] + Biotin [extracellular space] + H2O [cytosol] -> ADP [cytosol] + Biotin [cytosol] + H+ [cytosol] + Phosphate [cytosol] | several | - | CLOINNGCF_964251955_08255 and CLOINNGCF_964251955_10245 and CLOINNGCF_964251955_10250 and CLOINNGCF_964251955_10255 | -
Calcium efflux  via ABC system | ATP [cytosol] + Calcium [cytosol] + H2O [cytosol] -> ADP [cytosol] + Calcium [extracellular space] + H+ [cytosol] + Phosphate [cytosol] | several | 3.6.3.8 | CLOINNGCF_964251955_06640 | -
Cadmium transport out via ABC system | ATP [cytosol] + Cadmium [cytosol] + H2O [cytosol] -> ADP [cytosol] + Cadmium [extracellular space] + H+ [cytosol] + Phosphate [cytosol] | several | 3.6.3.3, 3.6.3.46 | CLOINNGCF_964251955_17240 | -
Choline sulfate transport in via ABC system | ATP [cytosol] + Choline sulfate [extracellular space] + H2O [cytosol] -> ADP [cytosol] + Choline sulfate [cytosol] + H+ [cytosol] + Phosphate [cytosol] | several | - | CLOINNGCF_964251955_09370 or CLOINNGCF_964251955_11600 | -
L-cysteine transport via ABC system | ATP [cytosol] + L-Cysteine [extracellular space] + H2O [cytosol] -> ADP [cytosol] + L-Cysteine [cytosol] + H+ [cytosol] + Phosphate [cytosol] | several | 3.6.3.21 | CLOINNGCF_964251955_08290 or CLOINNGCF_964251955_08295 or CLOINNGCF_964251955_11480 or CLOINNGCF_964251955_18250 | -
D-alanine transport via proton symport | D-Alanine [extracellular space] + H+ [extracellular space] -> D-Alanine [cytosol] + H+ [cytosol] | several | - | CLOINNGCF_964251955_08445 or CLOINNGCF_964251955_17260 | -
Dipeptide transport via ABC system  ala asp | Ala L asp L [extracellular space] + ATP [cytosol] + H2O [cytosol] -> ADP [cytosol] + Ala L asp L [cytosol] + H+ [cytosol] + Phosphate [cytosol] | several | - | CLOINNGCF_964251955_15030 and CLOINNGCF_964251955_15035 and CLOINNGCF_964251955_15040 and CLOINNGCF_964251955_15105 | -
Dipeptide transport via ABC system  gly glu | ATP [cytosol] + Gly glu L [extracellular space] + H2O [cytosol] -> ADP [cytosol] + Gly glu L [cytosol] + H+ [cytosol] + Phosphate [cytosol] | several | - | CLOINNGCF_964251955_15030 and CLOINNGCF_964251955_15035 and CLOINNGCF_964251955_15040 and CLOINNGCF_964251955_15105 | -
Dipeptide transport via ABC system  met ala | ATP [cytosol] + H2O [cytosol] + Met L ala L C8H16N2O3S [extracellular space] -> ADP [cytosol] + H+ [cytosol] + Met L ala L C8H16N2O3S [cytosol] + Phosphate [cytosol] | several | - | CLOINNGCF_964251955_15030 and CLOINNGCF_964251955_15035 and CLOINNGCF_964251955_15040 and CLOINNGCF_964251955_15105 | -
Dipeptide transport via ABC system  gly asp | ATP [cytosol] + Gly asp L [extracellular space] + H2O [cytosol] -> ADP [cytosol] + Gly asp L [cytosol] + H+ [cytosol] + Phosphate [cytosol] | several | - | CLOINNGCF_964251955_15030 and CLOINNGCF_964251955_15035 and CLOINNGCF_964251955_15040 and CLOINNGCF_964251955_15105 | -
Dipeptide transport via ABC system  gly pro L | ATP [cytosol] + Gly pro L C7H12N2O3 [extracellular space] + H2O [cytosol] -> ADP [cytosol] + Gly pro L C7H12N2O3 [cytosol] + H+ [cytosol] + Phosphate [cytosol] | several | - | CLOINNGCF_964251955_15030 and CLOINNGCF_964251955_15035 and CLOINNGCF_964251955_15040 and CLOINNGCF_964251955_15105 | -
Dipeptide transport via ABC system  cgly | ATP [cytosol] + Cys Gly [extracellular space] + H2O [cytosol] -> ADP [cytosol] + Cys Gly [cytosol] + H+ [cytosol] + Phosphate [cytosol] | several | - | CLOINNGCF_964251955_15030 and CLOINNGCF_964251955_15035 and CLOINNGCF_964251955_15040 and CLOINNGCF_964251955_15105 | -
Dipeptide transport via ABC system  ala glu | Ala L glu L [extracellular space] + ATP [cytosol] + H2O [cytosol] -> ADP [cytosol] + Ala L glu L [cytosol] + H+ [cytosol] + Phosphate [cytosol] | several | - | CLOINNGCF_964251955_15030 and CLOINNGCF_964251955_15035 and CLOINNGCF_964251955_15040 and CLOINNGCF_964251955_15105 | -
Dipeptide transport via ABC system  gly asn | ATP [cytosol] + Gly asn L [extracellular space] + H2O [cytosol] -> ADP [cytosol] + Gly asn L [cytosol] + H+ [cytosol] + Phosphate [cytosol] | several | - | CLOINNGCF_964251955_15030 and CLOINNGCF_964251955_15035 and CLOINNGCF_964251955_15040 and CLOINNGCF_964251955_15105 | -
D-serine transport via proton symport | H+ [extracellular space] + D-Serine [extracellular space] -> H+ [cytosol] + D-Serine [cytosol] | several | - | CLOINNGCF_964251955_17260 | -
Iron (II) transport via ABC system | ATP [cytosol] + Fe2+ [extracellular space] + H2O [cytosol] -> ADP [cytosol] + Fe2+ [cytosol] + H+ [cytosol] + Phosphate [cytosol] | several | - | CLOINNGCF_964251955_00645 or CLOINNGCF_964251955_04680 or CLOINNGCF_964251955_05850 or CLOINNGCF_964251955_09075 or (CLOINNGCF_964251955_05850 and CLOINNGCF_964251955_05855) | -
Iron (III) transport via ABC system | ATP [cytosol] + Iron (Fe3+) [extracellular space] + H2O [cytosol] -> ADP [cytosol] + Iron (Fe3+) [cytosol] + H+ [cytosol] + Phosphate [cytosol] | several | 3.6.3.30 | CLOINNGCF_964251955_03315 or CLOINNGCF_964251955_03320 or CLOINNGCF_964251955_03325 or CLOINNGCF_964251955_10290 or (CLOINNGCF_964251955_03315 and CLOINNGCF_964251955_03320) or (CLOINNGCF_964251955_03315 and CLOINNGCF_964251955_03325) or (CLOINNGCF_964251955_03320 and CLOINNGCF_964251955_03325) or (CLOINNGCF_964251955_03315 and CLOINNGCF_964251955_03320 and CLOINNGCF_964251955_03325) | -
Iron  III  dicitrate transport via ABC system | ATP [cytosol] + 2 Citrate [extracellular space] + Iron (Fe3+) [extracellular space] + H2O [cytosol] -> ADP [cytosol] + 2 Citrate [cytosol] + Iron (Fe3+) [cytosol] + H+ [cytosol] + Phosphate [cytosol] | several | - | CLOINNGCF_964251955_03315 or CLOINNGCF_964251955_03325 or (CLOINNGCF_964251955_03315 and CLOINNGCF_964251955_03325) | -
D-fructose transport via PEP:Pyr PTS | D-Fructose [extracellular space] + Phosphoenolpyruvate [cytosol] -> D-Fructose 1-phosphate [cytosol] + Pyruvate [cytosol] | several | - | CLOINNGCF_964251955_04055 or CLOINNGCF_964251955_10865 or (CLOINNGCF_964251955_02630 and CLOINNGCF_964251955_08220) or (CLOINNGCF_964251955_05570 and CLOINNGCF_964251955_05575) or (CLOINNGCF_964251955_09655 and CLOINNGCF_964251955_09660) or (CLOINNGCF_964251955_09830 and CLOINNGCF_964251955_09835) or (CLOINNGCF_964251955_01855 and CLOINNGCF_964251955_01860 and CLOINNGCF_964251955_05900) or (CLOINNGCF_964251955_04050 and CLOINNGCF_964251955_04900 and CLOINNGCF_964251955_15520) or (CLOINNGCF_964251955_04900 and CLOINNGCF_964251955_09055 and CLOINNGCF_964251955_15520) or (CLOINNGCF_964251955_04900 and CLOINNGCF_964251955_09060 and CLOINNGCF_964251955_15520) or (CLOINNGCF_964251955_04900 and CLOINNGCF_964251955_09065 and CLOINNGCF_964251955_15520) or (CLOINNGCF_964251955_04900 and CLOINNGCF_964251955_10865 and CLOINNGCF_964251955_15520) or (CLOINNGCF_964251955_04900 and CLOINNGCF_964251955_14750 and CLOINNGCF_964251955_15520) or (CLOINNGCF_964251955_03585 and CLOINNGCF_964251955_11120 and CLOINNGCF_964251955_13015 and CLOINNGCF_964251955_18420) or (CLOINNGCF_964251955_08945 and CLOINNGCF_964251955_08950 and CLOINNGCF_964251955_08955 and CLOINNGCF_964251955_08965) or (CLOINNGCF_964251955_10445 and CLOINNGCF_964251955_13115 and CLOINNGCF_964251955_15325 and CLOINNGCF_964251955_21980) or (CLOINNGCF_964251955_04900 and CLOINNGCF_964251955_10545 and CLOINNGCF_964251955_10555 and CLOINNGCF_964251955_13010 and CLOINNGCF_964251955_15520) | -
Galactitol transport via PEP:Pyr PTS | Galactitol [extracellular space] + Phosphoenolpyruvate [cytosol] -> Galactitol 1-phosphate [cytosol] + Pyruvate [cytosol] | several | - | (CLOINNGCF_964251955_04900 and CLOINNGCF_964251955_15520) or (CLOINNGCF_964251955_02835 and CLOINNGCF_964251955_09945 and CLOINNGCF_964251955_14560) or (CLOINNGCF_964251955_05385 and CLOINNGCF_964251955_05395 and CLOINNGCF_964251955_14560) or (CLOINNGCF_964251955_05395 and CLOINNGCF_964251955_14555 and CLOINNGCF_964251955_16115) or (CLOINNGCF_964251955_04900 and CLOINNGCF_964251955_05395 and CLOINNGCF_964251955_09945 and CLOINNGCF_964251955_14560 and CLOINNGCF_964251955_15520) | -
D-glucosamine transport via PEP:Pyr PTS | D-Glucosamine [extracellular space] + Phosphoenolpyruvate [cytosol] -> D-Glucosamine 6-phosphate [cytosol] + Pyruvate [cytosol] | several | - | CLOINNGCF_964251955_10225 or (CLOINNGCF_964251955_04900 and CLOINNGCF_964251955_15520) or (CLOINNGCF_964251955_04900 and CLOINNGCF_964251955_15520 and CLOINNGCF_964251955_18465) | -
D-glucose transport via ABC system | ATP [cytosol] + D-Glucose [extracellular space] + H2O [cytosol] -> ADP [cytosol] + D-Glucose [cytosol] + H+ [cytosol] + Phosphate [cytosol] | several | 3.6.3.17 | CLOINNGCF_964251955_07740 or (CLOINNGCF_964251955_05485 and CLOINNGCF_964251955_07340 and CLOINNGCF_964251955_07345) | -
D-glucose transport via PEP:Pyr PTS | D-Glucose [extracellular space] + Phosphoenolpyruvate [cytosol] -> D-Glucose 6-phosphate [cytosol] + Pyruvate [cytosol] | several | - | CLOINNGCF_964251955_08985 or CLOINNGCF_964251955_10225 or CLOINNGCF_964251955_11420 or CLOINNGCF_964251955_18475 or (CLOINNGCF_964251955_02485 and CLOINNGCF_964251955_03665) or (CLOINNGCF_964251955_04900 and CLOINNGCF_964251955_09055 and CLOINNGCF_964251955_15520) or (CLOINNGCF_964251955_04900 and CLOINNGCF_964251955_09060 and CLOINNGCF_964251955_15520) or (CLOINNGCF_964251955_04900 and CLOINNGCF_964251955_09065 and CLOINNGCF_964251955_15520) or (CLOINNGCF_964251955_04900 and CLOINNGCF_964251955_09680 and CLOINNGCF_964251955_15520) or (CLOINNGCF_964251955_04900 and CLOINNGCF_964251955_09045 and CLOINNGCF_964251955_09680 and CLOINNGCF_964251955_15520) | -
L-glutamine transport via ABC system | ATP [cytosol] + L-Glutamine [extracellular space] + H2O [cytosol] -> ADP [cytosol] + L-Glutamine [cytosol] + H+ [cytosol] + Phosphate [cytosol] | several | 3.6.3.21 | CLOINNGCF_964251955_08290 or CLOINNGCF_964251955_08295 or CLOINNGCF_964251955_11480 or CLOINNGCF_964251955_18250 | -
L-glutamate transport via ABC system | ATP [cytosol] + L-Glutamate [extracellular space] + H2O [cytosol] -> ADP [cytosol] + L-Glutamate [cytosol] + H+ [cytosol] + Phosphate [cytosol] | several | 3.6.3.21 | CLOINNGCF_964251955_08290 or CLOINNGCF_964251955_08295 or CLOINNGCF_964251955_18250 or (CLOINNGCF_964251955_09020 and CLOINNGCF_964251955_18255) | -
Na+/glutamate symport | L-Glutamate [extracellular space] + Sodium [extracellular space] -> L-Glutamate [cytosol] + Sodium [cytosol] | several | - | CLOINNGCF_964251955_10265 | -
Glycine betaine transport via ABC system | ATP [cytosol] + Glycine betaine [extracellular space] + H2O [cytosol] -> ADP [cytosol] + Glycine betaine [cytosol] + H+ [cytosol] + Phosphate [cytosol] | several | - | CLOINNGCF_964251955_09370 or CLOINNGCF_964251955_11600 or CLOINNGCF_964251955_20635 or (CLOINNGCF_964251955_09370 and CLOINNGCF_964251955_19890 and CLOINNGCF_964251955_19895) | -
Sn-Glycerol 3-phosphate transport via ABC system | ATP [cytosol] + Glycerol 3-phosphate [extracellular space] + H2O [cytosol] -> ADP [cytosol] + Glycerol 3-phosphate [cytosol] + H+ [cytosol] + Phosphate [cytosol] | several | 3.6.3.20 | CLOINNGCF_964251955_05485 | -
Gly-Cys ABC transporters | ATP [cytosol] + Gly-Cys [extracellular space] + H2O [cytosol] -> ADP [cytosol] + Gly-Cys [cytosol] + Phosphate [cytosol] | several | - | - | -
Dipeptide transport via ABC system gly-gln | ATP [cytosol] + Gly-Gln [extracellular space] + H2O [cytosol] -> ADP [cytosol] + Gly-Gln [cytosol] + H+ [cytosol] + Phosphate [cytosol] | several | - | - | -
Tripeptide transport | ATP [cytosol] + Glycine-glycine-glutamine tripeptide [extracellular space] + H2O [cytosol] -> ADP [cytosol] + Glycine-glycine-glutamine tripeptide [cytosol] + H+ [cytosol] + Phosphate [cytosol] | several | - | - | -
Gly-Leu ABC transporters | ATP [cytosol] + Gly-Leu [extracellular space] + H2O [cytosol] -> ADP [cytosol] + Gly-Leu [cytosol] + Phosphate [cytosol] | several | - | - | -
Dipeptide transport via ABC system gly-met | ATP [cytosol] + Gly-Met [extracellular space] + H2O [cytosol] -> ADP [cytosol] + Gly-Met [cytosol] + H+ [cytosol] + Phosphate [cytosol] | several | - | - | -
Gly-Phe ABC transporters | ATP [cytosol] + Gly-Phe [extracellular space] + H2O [cytosol] -> ADP [cytosol] + Gly-Phe [cytosol] + Phosphate [cytosol] | several | - | - | -
Gly-Try ABC transporters | ATP [cytosol] + Gly-Tyr [extracellular space] + H2O [cytosol] -> ADP [cytosol] + Gly-Tyr [cytosol] + Phosphate [cytosol] | several | - | - | -
Glutathione transport | ATP [cytosol] + Reduced glutathione [extracellular space] + H2O [cytosol] -> ADP [cytosol] + Reduced glutathione [cytosol] + H+ [cytosol] + Phosphate [cytosol] | several | - | CLOINNGCF_964251955_04925 or CLOINNGCF_964251955_09020 or CLOINNGCF_964251955_11480 | -
H2s transport (diffusion) | Hydrogen sulfide [cytosol] <-> Hydrogen sulfide [extracellular space] | several | - | none (spontaneous) | -
L-histidine transport via ABC system | ATP [cytosol] + H2O [cytosol] + L-Histidine [extracellular space] -> ADP [cytosol] + H+ [cytosol] + L-Histidine [cytosol] + Phosphate [cytosol] | several | 3.6.3.21 | CLOINNGCF_964251955_08290 or CLOINNGCF_964251955_08295 or CLOINNGCF_964251955_18250 | -
Hydroquinone transport inout via proton symport | H+ [extracellular space] + Hydroquinone [extracellular space] <-> H+ [cytosol] + Hydroquinone [cytosol] | several | - | - | -
L-isoleucine transport via ABC system | ATP [cytosol] + H2O [cytosol] + L-Isoleucine [extracellular space] -> ADP [cytosol] + H+ [cytosol] + L-Isoleucine [cytosol] + Phosphate [cytosol] | several | - | CLOINNGCF_964251955_08290 or CLOINNGCF_964251955_08295 or CLOINNGCF_964251955_18250 or (CLOINNGCF_964251955_15000 and CLOINNGCF_964251955_15005 and CLOINNGCF_964251955_15010 and CLOINNGCF_964251955_15015 and CLOINNGCF_964251955_15020) | -
L isoleucine reversible transport via proton symport | H+ [extracellular space] + L-Isoleucine [extracellular space] -> H+ [cytosol] + L-Isoleucine [cytosol] | several | - | CLOINNGCF_964251955_07730 or CLOINNGCF_964251955_21935 or (CLOINNGCF_964251955_07725 and CLOINNGCF_964251955_07730) | -
Inositol transport in via ABC transport | ATP [cytosol] + H2O [cytosol] + Myo-Inositol [extracellular space] -> ADP [cytosol] + H+ [cytosol] + Myo-Inositol [cytosol] + Phosphate [cytosol] | several | - | CLOINNGCF_964251955_07740 | -
Potassium ABC transporter | ATP [cytosol] + H2O [cytosol] + Potassium [extracellular space] -> ADP [cytosol] + H+ [cytosol] + Potassium [cytosol] + Phosphate [cytosol] | several | 3.6.3.10, 3.6.3.12 | CLOINNGCF_964251955_06245 or (CLOINNGCF_964251955_06250 and CLOINNGCF_964251955_06255) | -
Potassium transport via uniport (facilitated diffusion) | Potassium [extracellular space] <-> Potassium [cytosol] | several | - | CLOINNGCF_964251955_06280 or CLOINNGCF_964251955_13810 or (CLOINNGCF_964251955_06270 and CLOINNGCF_964251955_06275) | -
L-leucine transport via ABC system | ATP [cytosol] + H2O [cytosol] + L-Leucine [extracellular space] -> ADP [cytosol] + H+ [cytosol] + L-Leucine [cytosol] + Phosphate [cytosol] | several | - | CLOINNGCF_964251955_08290 or CLOINNGCF_964251955_08295 or CLOINNGCF_964251955_18250 or (CLOINNGCF_964251955_15000 and CLOINNGCF_964251955_15005 and CLOINNGCF_964251955_15010 and CLOINNGCF_964251955_15015 and CLOINNGCF_964251955_15020) | -
L leucine reversible transport via proton symport | H+ [extracellular space] + L-Leucine [extracellular space] -> H+ [cytosol] + L-Leucine [cytosol] | several | - | CLOINNGCF_964251955_07730 or CLOINNGCF_964251955_21935 or (CLOINNGCF_964251955_07725 and CLOINNGCF_964251955_07730) | -
Tripeptide transport | ATP [cytosol] + H2O [cytosol] + Lysine-glutamine-glycine tripeptide [extracellular space] -> ADP [cytosol] + H+ [cytosol] + Lysine-glutamine-glycine tripeptide [cytosol] + Phosphate [cytosol] | several | - | - | -
MALTHPabc | ATP [cytosol] + H2O [cytosol] + Maltoheptaose [extracellular space] -> ADP [cytosol] + H+ [cytosol] + Maltoheptaose [cytosol] + Phosphate [cytosol] | several | - | CLOINNGCF_964251955_07740 | -
Maltohexaose transport via ABC system | ATP [cytosol] + H2O [cytosol] + Maltohexaose [extracellular space] -> ADP [cytosol] + H+ [cytosol] + Maltohexaose [cytosol] + Phosphate [cytosol] | several | - | CLOINNGCF_964251955_07610 | -
Maltotriose transport via ABC system | ATP [cytosol] + H2O [cytosol] + Maltotriose [extracellular space] -> ADP [cytosol] + H+ [cytosol] + Maltotriose [cytosol] + Phosphate [cytosol] | several | 3.6.3 | CLOINNGCF_964251955_07610 | -
Maltose transport via ABC system | ATP [cytosol] + H2O [cytosol] + Maltose [extracellular space] -> ADP [cytosol] + H+ [cytosol] + Maltose [cytosol] + Phosphate [cytosol] | several | 3.6.3.19 | CLOINNGCF_964251955_07610 or CLOINNGCF_964251955_07625 or CLOINNGCF_964251955_07740 or (CLOINNGCF_964251955_05485 and CLOINNGCF_964251955_07340 and CLOINNGCF_964251955_07345) | -
Maltose transport via PEP:Pyr PTS | Maltose [extracellular space] + Phosphoenolpyruvate [cytosol] -> Maltose 6'-phosphate [cytosol] + Pyruvate [cytosol] | several | - | (CLOINNGCF_964251955_02485 and CLOINNGCF_964251955_03665) or (CLOINNGCF_964251955_02775 and CLOINNGCF_964251955_04900 and CLOINNGCF_964251955_15520) or (CLOINNGCF_964251955_04900 and CLOINNGCF_964251955_09045 and CLOINNGCF_964251955_09680 and CLOINNGCF_964251955_15520) | -
Malate HNa lactate antiporter | 2 H+ [extracellular space] + L-Lactate [cytosol] + L-Malate [extracellular space] + Sodium [cytosol] -> 2 H+ [cytosol] + L-Lactate [extracellular space] + L-Malate [cytosol] + Sodium [extracellular space] | several | - | CLOINNGCF_964251955_10360 | -
Na+/malate symporter | L-Malate [extracellular space] + Sodium [extracellular space] -> L-Malate [periplasm] + Sodium [periplasm] | several | - | - | -
D-mannose transport via PEP:Pyr PTS | D-Mannose [extracellular space] + Phosphoenolpyruvate [cytosol] -> D-Mannose 6-phosphate [cytosol] + Pyruvate [cytosol] | several | - | (CLOINNGCF_964251955_02630 and CLOINNGCF_964251955_08220) or (CLOINNGCF_964251955_05575 and CLOINNGCF_964251955_09660) or (CLOINNGCF_964251955_09660 and CLOINNGCF_964251955_15150) or (CLOINNGCF_964251955_01855 and CLOINNGCF_964251955_01860 and CLOINNGCF_964251955_05900) or (CLOINNGCF_964251955_04900 and CLOINNGCF_964251955_09055 and CLOINNGCF_964251955_15520) or (CLOINNGCF_964251955_04900 and CLOINNGCF_964251955_09060 and CLOINNGCF_964251955_15520) or (CLOINNGCF_964251955_04900 and CLOINNGCF_964251955_09065 and CLOINNGCF_964251955_15520) or (CLOINNGCF_964251955_04900 and CLOINNGCF_964251955_13345 and CLOINNGCF_964251955_15520) or (CLOINNGCF_964251955_03585 and CLOINNGCF_964251955_11120 and CLOINNGCF_964251955_13015 and CLOINNGCF_964251955_18420) or (CLOINNGCF_964251955_04900 and CLOINNGCF_964251955_05570 and CLOINNGCF_964251955_09680 and CLOINNGCF_964251955_15520) or (CLOINNGCF_964251955_08945 and CLOINNGCF_964251955_08950 and CLOINNGCF_964251955_08955 and CLOINNGCF_964251955_08965) or (CLOINNGCF_964251955_10445 and CLOINNGCF_964251955_13115 and CLOINNGCF_964251955_15325 and CLOINNGCF_964251955_21980) | -
L-Methionine S-oxide transport via ABC system | ATP [cytosol] + H2O [cytosol] + L-Methionine Sulfoxide [extracellular space] -> ADP [cytosol] + H+ [cytosol] + L-Methionine Sulfoxide [cytosol] + Phosphate [cytosol] | several | - | CLOINNGCF_964251955_05790 | -
L-Methionine R-oxide transport via ABC system | ATP [cytosol] + H2O [cytosol] + L-methionine-R-sulfoxide [extracellular space] -> ADP [cytosol] + H+ [cytosol] + L-methionine-R-sulfoxide [cytosol] + Phosphate [cytosol] | several | - | CLOINNGCF_964251955_05790 | -
L methionine S oxide transport via ABC system | ATP [cytosol] + H2O [cytosol] + L Methionine S oxide [extracellular space] -> ADP [cytosol] + H+ [cytosol] + L Methionine S oxide [cytosol] + Phosphate [cytosol] | several | - | CLOINNGCF_964251955_05800 or CLOINNGCF_964251955_18250 | -
L-methionine transport via ABC system | ATP [cytosol] + H2O [cytosol] + L-Methionine [extracellular space] -> ADP [cytosol] + H+ [cytosol] + L-Methionine [cytosol] + Phosphate [cytosol] | several | - | CLOINNGCF_964251955_05800 or CLOINNGCF_964251955_08290 or CLOINNGCF_964251955_08295 or CLOINNGCF_964251955_18250 or CLOINNGCF_964251955_19425 or (CLOINNGCF_964251955_05790 and CLOINNGCF_964251955_19425) or (CLOINNGCF_964251955_05795 and CLOINNGCF_964251955_05800) | -
Magnesium transport in/out via permease (no H+) | Magnesium [cytosol] <-> Magnesium [extracellular space] | several | - | CLOINNGCF_964251955_06190 or CLOINNGCF_964251955_10725 or CLOINNGCF_964251955_11365 or CLOINNGCF_964251955_17275 or CLOINNGCF_964251955_18025 | -
Mannitol transport via PEP:Pyr PTS | D-Mannitol [extracellular space] + Phosphoenolpyruvate [cytosol] -> D-Mannitol 1-phosphate [cytosol] + Pyruvate [cytosol] | several | - | CLOINNGCF_964251955_18575 or (CLOINNGCF_964251955_04900 and CLOINNGCF_964251955_15520) or (CLOINNGCF_964251955_04900 and CLOINNGCF_964251955_15520 and CLOINNGCF_964251955_18570) or (CLOINNGCF_964251955_04900 and CLOINNGCF_964251955_15520 and CLOINNGCF_964251955_18575) | -
Manganese transport via ABC system | ATP [cytosol] + H2O [cytosol] + Manganese [extracellular space] -> ADP [cytosol] + H+ [cytosol] + Manganese [cytosol] + Phosphate [cytosol] | several | 3.6.3.35 | CLOINNGCF_964251955_01815 or CLOINNGCF_964251955_03325 or CLOINNGCF_964251955_15650 | -
Methanesulfonate transport via ABC system | ATP [cytosol] + H2O [cytosol] + Methanesulfonate [extracellular space] -> ADP [cytosol] + H+ [cytosol] + Methanesulfonate [cytosol] + Phosphate [cytosol] | several | - | CLOINNGCF_964251955_08855 | -
Sodium proton antiporter (H:NA is 2) | 2 H+ [extracellular space] + Sodium [cytosol] -> 2 H+ [cytosol] + Sodium [extracellular space] | several | - | CLOINNGCF_964251955_18970 | -
Phosphate transport via ABC system | ATP [cytosol] + H2O [cytosol] + Phosphate [extracellular space] -> ADP [cytosol] + H+ [cytosol] + 2 Phosphate [cytosol] | several | 3.6.3.27 | CLOINNGCF_964251955_00030 or CLOINNGCF_964251955_00035 or CLOINNGCF_964251955_00040 or CLOINNGCF_964251955_05075 or CLOINNGCF_964251955_12915 or (CLOINNGCF_964251955_00025 and CLOINNGCF_964251955_00040) | -
Tripeptide Opp3 transport | ATP [cytosol] + H2O [cytosol] + Proline-histidine-glutamine tripeptide [extracellular space] -> ADP [cytosol] + H+ [cytosol] + Phosphate [cytosol] + Proline-histidine-glutamine tripeptide [cytosol] | several | - | CLOINNGCF_964251955_15040 | -
L-proline transport via ABC system | ATP [cytosol] + H2O [cytosol] + L-Proline [extracellular space] -> ADP [cytosol] + H+ [cytosol] + Phosphate [cytosol] + L-Proline [cytosol] | several | - | CLOINNGCF_964251955_08290 or CLOINNGCF_964251955_08295 or CLOINNGCF_964251955_09370 or CLOINNGCF_964251955_18250 or (CLOINNGCF_964251955_09375 and CLOINNGCF_964251955_19640) | -
Putrescine transport via ABC system | ATP [cytosol] + H2O [cytosol] + Putrescine [extracellular space] -> ADP [cytosol] + H+ [cytosol] + Phosphate [cytosol] + Putrescine [cytosol] | several | 3.6.3.31 | CLOINNGCF_964251955_10290 or CLOINNGCF_964251955_13750 or (CLOINNGCF_964251955_09295 and CLOINNGCF_964251955_21955) or (CLOINNGCF_964251955_10290 and CLOINNGCF_964251955_21955) or (CLOINNGCF_964251955_21945 and CLOINNGCF_964251955_21950 and CLOINNGCF_964251955_21955) | -
Raffinose transport in via proton symport | H+ [extracellular space] + Raffinose [extracellular space] -> H+ [cytosol] + Raffinose [cytosol] | several | - | - | -
Riboflavin transport in via proton symport | H+ [extracellular space] + Riboflavin C17H20N4O6 [extracellular space] -> H+ [cytosol] + Riboflavin C17H20N4O6 [cytosol] | several | - | CLOINNGCF_964251955_21390 or (CLOINNGCF_964251955_10245 and CLOINNGCF_964251955_10250 and CLOINNGCF_964251955_10255) | -
Salicin transport via PEP:Pyr PTS | Phosphoenolpyruvate [cytosol] + Salicin [extracellular space] -> Pyruvate [cytosol] + Salicin 6-phosphate [cytosol] | several | - | CLOINNGCF_964251955_02485 or (CLOINNGCF_964251955_04900 and CLOINNGCF_964251955_15520) or (CLOINNGCF_964251955_04900 and CLOINNGCF_964251955_10225 and CLOINNGCF_964251955_15520) | -
Tripeptide transport | ATP [cytosol] + H2O [cytosol] + Serine-glutamine-glycine tripeptide [extracellular space] -> ADP [cytosol] + H+ [cytosol] + Phosphate [cytosol] + Serine-glutamine-glycine tripeptide [cytosol] | several | - | CLOINNGCF_964251955_15040 | -
Siderophore Mediated Iron Acquisition: Staphyloferrin B transport via ABC | ATP [cytosol] + H2O [cytosol] + Iron bound extracellular staphyloferrin A [extracellular space] -> ADP [cytosol] + Fe2+ [cytosol] + H+ [cytosol] + Phosphate [cytosol] + Staphyloferrin A [cytosol] | several | - | CLOINNGCF_964251955_00645 | -
Siderophore Mediated Iron Acquisition: Staphyloferrin A export | ATP [cytosol] + H2O [cytosol] + Staphyloferrin A [cytosol] -> ADP [cytosol] + H+ [cytosol] + Phosphate [cytosol] + Staphyloferrin A [extracellular space] | several | - | CLOINNGCF_964251955_00645 | -
STFRNAt | Staphyloferrin A [cytosol] -> Staphyloferrin A [extracellular space] | several | - | CLOINNGCF_964251955_21425 | -
Sulfate transport in via proton symport | H+ [extracellular space] + Sulfate [extracellular space] -> H+ [cytosol] + Sulfate [cytosol] | several | - | CLOINNGCF_964251955_06295 | -
Spermidine transport via ABC system | ATP [cytosol] + H2O [cytosol] + Spermidine [extracellular space] -> ADP [cytosol] + H+ [cytosol] + Phosphate [cytosol] + Spermidine [cytosol] | several | 3.6.3.31 | CLOINNGCF_964251955_13750 or CLOINNGCF_964251955_21945 or CLOINNGCF_964251955_21955 or (CLOINNGCF_964251955_09295 and CLOINNGCF_964251955_21955) or (CLOINNGCF_964251955_10290 and CLOINNGCF_964251955_21955) | -
Sucrose transport via PEP:Pyr PTS | Phosphoenolpyruvate [cytosol] + Sucrose [extracellular space] -> Pyruvate [cytosol] + Sucrose 6-phosphate [cytosol] | several | - | (CLOINNGCF_964251955_04900 and CLOINNGCF_964251955_15520) or (CLOINNGCF_964251955_04900 and CLOINNGCF_964251955_15520 and CLOINNGCF_964251955_18465) | -
Sulfoacetate transport via ABC system | ATP [cytosol] + H2O [cytosol] + Sulfoacetate [extracellular space] -> ADP [cytosol] + H+ [cytosol] + Phosphate [cytosol] + Sulfoacetate [cytosol] | several | - | CLOINNGCF_964251955_08855 | -
Sulfate transport via ABC system | ATP [cytosol] + H2O [cytosol] + Sulfate [extracellular space] -> ADP [cytosol] + H+ [cytosol] + Phosphate [cytosol] + Sulfate [cytosol] | several | 3.6.3.25 | CLOINNGCF_964251955_10290 or CLOINNGCF_964251955_11060 or CLOINNGCF_964251955_13750 | -
Sulfur diffusion | Sulfur [extracellular space] <-> Sulfur [cytosol] | several | - | none (spontaneous) | -
Trehalose transport via PEP:Pyr PTS | Phosphoenolpyruvate [cytosol] + Trehalose [extracellular space] -> Pyruvate [cytosol] + Alpha,alpha'-Trehalose 6-phosphate [cytosol] | several | 2.7.1.69 | CLOINNGCF_964251955_04900 and CLOINNGCF_964251955_15520 | -
Uracil transport in via proton symport | H+ [extracellular space] + Uracil [extracellular space] -> H+ [cytosol] + Uracil [cytosol] | several | - | CLOINNGCF_964251955_06635 | -
L-valine transport via ABC system | ATP [cytosol] + H2O [cytosol] + L-Valine [extracellular space] -> ADP [cytosol] + H+ [cytosol] + Phosphate [cytosol] + L-Valine [cytosol] | several | - | CLOINNGCF_964251955_08290 or CLOINNGCF_964251955_08295 or CLOINNGCF_964251955_18250 or (CLOINNGCF_964251955_15000 and CLOINNGCF_964251955_15005 and CLOINNGCF_964251955_15010 and CLOINNGCF_964251955_15015 and CLOINNGCF_964251955_15020) | -
L valine reversible transport via proton symport | H+ [extracellular space] + L-Valine [extracellular space] -> H+ [cytosol] + L-Valine [cytosol] | several | - | CLOINNGCF_964251955_07730 or CLOINNGCF_964251955_21935 or (CLOINNGCF_964251955_07725 and CLOINNGCF_964251955_07730) | -
Xanthine transport in via proton symport | H+ [extracellular space] + Xanthine [extracellular space] -> H+ [cytosol] + Xanthine [cytosol] | several | - | CLOINNGCF_964251955_03305 | -
D-xylose transport via ABC system | ATP [cytosol] + H2O [cytosol] + D-Xylose [extracellular space] -> ADP [cytosol] + H+ [cytosol] + Phosphate [cytosol] + D-Xylose [cytosol] | several | - | (CLOINNGCF_964251955_01020 and CLOINNGCF_964251955_01030) or (CLOINNGCF_964251955_04910 and CLOINNGCF_964251955_04915 and CLOINNGCF_964251955_04920) | -
D-xylose transport in via proton symport | H+ [extracellular space] + D-Xylose [extracellular space] -> H+ [cytosol] + D-Xylose [cytosol] | several | - | CLOINNGCF_964251955_07630 | -
Zinc transport via ABC system | ATP [cytosol] + H2O [cytosol] + Zinc [extracellular space] -> ADP [cytosol] + H+ [cytosol] + Phosphate [cytosol] + Zinc [cytosol] | several | 3.6.3.5 | CLOINNGCF_964251955_04840 or CLOINNGCF_964251955_04960 or CLOINNGCF_964251955_11770 or CLOINNGCF_964251955_17240 or CLOINNGCF_964251955_18610 or (CLOINNGCF_964251955_01810 and CLOINNGCF_964251955_04930) or (CLOINNGCF_964251955_04570 and CLOINNGCF_964251955_11770) | -
Facilitated diffusion | Folate [extracellular space] -> Folate [cytosol] | several | - | CLOINNGCF_964251955_10245 and CLOINNGCF_964251955_10250 and CLOINNGCF_964251955_10255 | -
Acetoin transport via ABC system | R Acetoin [extracellular space] + ATP [cytosol] + H2O [cytosol] -> R Acetoin [cytosol] + ADP [cytosol] + H+ [cytosol] + Phosphate [cytosol] | several | - | CLOINNGCF_964251955_01760 or (CLOINNGCF_964251955_01755 and CLOINNGCF_964251955_02810 and CLOINNGCF_964251955_19425) | -
Acetoin efflux  via ABC system | R Acetoin [cytosol] + ATP [cytosol] + H2O [cytosol] -> R Acetoin [extracellular space] + ADP [cytosol] + H+ [cytosol] + Phosphate [cytosol] | several | - | CLOINNGCF_964251955_01755 and CLOINNGCF_964251955_02810 and CLOINNGCF_964251955_19425 | -
Choline transport via ABC system | ATP [cytosol] + Choline [extracellular space] + H2O [cytosol] -> ADP [cytosol] + Choline [cytosol] + H+ [cytosol] + Phosphate [cytosol] | several | - | CLOINNGCF_964251955_09370 or CLOINNGCF_964251955_11600 or CLOINNGCF_964251955_20635 or (CLOINNGCF_964251955_09370 and CLOINNGCF_964251955_19890 and CLOINNGCF_964251955_19895) | -
T00114b | ATP [cytosol] + Choline [cytosol] + H2O [cytosol] -> ADP [cytosol] + Choline [extracellular space] + H+ [cytosol] + Phosphate [cytosol] | several | - | - | -
Cobalt (Co+2) transport via diffusion (extracellular to cytoplasm) | Co2+ [cytosol] <-> Co2+ [extracellular space] | several | - | CLOINNGCF_964251955_06190 or CLOINNGCF_964251955_17275 or CLOINNGCF_964251955_18025 | -
Cobalt transport via ABC system | ATP [cytosol] + Co2+ [extracellular space] + H2O [cytosol] -> ADP [cytosol] + Co2+ [cytosol] + H+ [cytosol] + Phosphate [cytosol] | several | - | CLOINNGCF_964251955_07190 or (CLOINNGCF_964251955_01810 and CLOINNGCF_964251955_04930) or (CLOINNGCF_964251955_10245 and CLOINNGCF_964251955_10250 and CLOINNGCF_964251955_10255) | -
Copper transport via ABC system | ATP [cytosol] + Copper [extracellular space] + H2O [cytosol] -> ADP [cytosol] + Copper [cytosol] + H+ [cytosol] + Phosphate [cytosol] | several | 3.6.3.4 | CLOINNGCF_964251955_07485 or CLOINNGCF_964251955_09100 | -
Copper export via ATPase | ATP [cytosol] + Copper [cytosol] + H2O [cytosol] -> ADP [cytosol] + Copper [extracellular space] + H+ [cytosol] + Phosphate [cytosol] | several | 3.6.3.4 | CLOINNGCF_964251955_09100 or CLOINNGCF_964251955_13680 | -
D-methionine transport via ABC system | ATP [cytosol] + H2O [cytosol] + D-Methionine [extracellular space] -> ADP [cytosol] + H+ [cytosol] + D-Methionine [cytosol] + Phosphate [cytosol] | several | - | CLOINNGCF_964251955_05800 or CLOINNGCF_964251955_18250 or CLOINNGCF_964251955_19425 or (CLOINNGCF_964251955_05790 and CLOINNGCF_964251955_15450) or (CLOINNGCF_964251955_05790 and CLOINNGCF_964251955_15465) or (CLOINNGCF_964251955_05795 and CLOINNGCF_964251955_05800) | -
Methionine antiporter | H+ [extracellular space] + D-Methionine [cytosol] -> H+ [cytosol] + D-Methionine [extracellular space] | several | - | CLOINNGCF_964251955_15405 | -
Nickel transport via ABC system | ATP [cytosol] + H2O [cytosol] + Nickel [extracellular space] -> ADP [cytosol] + H+ [cytosol] + Nickel [cytosol] + Phosphate [cytosol] | several | 3.6.3.24 | CLOINNGCF_964251955_04840 or CLOINNGCF_964251955_15450 or CLOINNGCF_964251955_18610 or (CLOINNGCF_964251955_01810 and CLOINNGCF_964251955_04930) | -
Nickel transport in/out via permease(noH+) | Nickel [cytosol] <-> Nickel [extracellular space] | several | - | CLOINNGCF_964251955_06190 | -
D-ribose transport via ABC system | ATP [cytosol] + H2O [cytosol] + D-Ribose [extracellular space] -> ADP [cytosol] + H+ [cytosol] + Phosphate [cytosol] + D-Ribose [cytosol] | several | 3.6.3.17 | CLOINNGCF_964251955_01025 or CLOINNGCF_964251955_01030 or CLOINNGCF_964251955_04570 or CLOINNGCF_964251955_07740 or (CLOINNGCF_964251955_01030 and CLOINNGCF_964251955_05500) or (CLOINNGCF_964251955_01020 and CLOINNGCF_964251955_01030 and CLOINNGCF_964251955_05500) or (CLOINNGCF_964251955_05485 and CLOINNGCF_964251955_07340 and CLOINNGCF_964251955_07345) | -
D ribose transport out via ABC system | ATP [cytosol] + H2O [cytosol] + D-Ribose [cytosol] -> ADP [cytosol] + H+ [cytosol] + Phosphate [cytosol] + D-Ribose [extracellular space] | several | - | CLOINNGCF_964251955_01030 and CLOINNGCF_964251955_05500 | -
Boundary reactions, extracellular space, both ways: 4-Hydroxy-benzyl alcohol; Chloride.

Genes: CLOINNGCF_964251955_18465, CLOINNGCF_964251955_04900, CLOINNGCF_964251955_15520, CLOINNGCF_964251955_09680, CLOINNGCF_964251955_01760, CLOINNGCF_964251955_01755, CLOINNGCF_964251955_02810, CLOINNGCF_964251955_19425, CLOINNGCF_964251955_08290, CLOINNGCF_964251955_08295, CLOINNGCF_964251955_18250, CLOINNGCF_964251955_15000, CLOINNGCF_964251955_15005, CLOINNGCF_964251955_15010, CLOINNGCF_964251955_15015, CLOINNGCF_964251955_15020, CLOINNGCF_964251955_02485, CLOINNGCF_964251955_10225, CLOINNGCF_964251955_07340, CLOINNGCF_964251955_07345, CLOINNGCF_964251955_07630, CLOINNGCF_964251955_02600, CLOINNGCF_964251955_02605, CLOINNGCF_964251955_09020, CLOINNGCF_964251955_18255, CLOINNGCF_964251955_08255, CLOINNGCF_964251955_10245, CLOINNGCF_964251955_10250, CLOINNGCF_964251955_10255, CLOINNGCF_964251955_06640, CLOINNGCF_964251955_17240, CLOINNGCF_964251955_09370, CLOINNGCF_964251955_11600, CLOINNGCF_964251955_20635, CLOINNGCF_964251955_19890, CLOINNGCF_964251955_19895, CLOINNGCF_964251955_06190, CLOINNGCF_964251955_17275, CLOINNGCF_964251955_18025, CLOINNGCF_964251955_07190, CLOINNGCF_964251955_01810, CLOINNGCF_964251955_04930, CLOINNGCF_964251955_11480, CLOINNGCF_964251955_07485, CLOINNGCF_964251955_09100, CLOINNGCF_964251955_13680, CLOINNGCF_964251955_08445, CLOINNGCF_964251955_17260, CLOINNGCF_964251955_15030, CLOINNGCF_964251955_15035, CLOINNGCF_964251955_15040, CLOINNGCF_964251955_15105, CLOINNGCF_964251955_00645, CLOINNGCF_964251955_04680, CLOINNGCF_964251955_05850, CLOINNGCF_964251955_09075, CLOINNGCF_964251955_05855, CLOINNGCF_964251955_03315, CLOINNGCF_964251955_03320, CLOINNGCF_964251955_03325, CLOINNGCF_964251955_10290, CLOINNGCF_964251955_04055, CLOINNGCF_964251955_10865, CLOINNGCF_964251955_02630, CLOINNGCF_964251955_08220, CLOINNGCF_964251955_05570, CLOINNGCF_964251955_05575, CLOINNGCF_964251955_09655, CLOINNGCF_964251955_09660, CLOINNGCF_964251955_09830, CLOINNGCF_964251955_09835, CLOINNGCF_964251955_01855, CLOINNGCF_964251955_01860, CLOINNGCF_964251955_05900, CLOINNGCF_964251955_04050, CLOINNGCF_964251955_09055, CLOINNGCF_964251955_09060, CLOINNGCF_964251955_09065, CLOINNGCF_964251955_14750, CLOINNGCF_964251955_03585, CLOINNGCF_964251955_11120, CLOINNGCF_964251955_13015, CLOINNGCF_964251955_18420, CLOINNGCF_964251955_08945, CLOINNGCF_964251955_08950, CLOINNGCF_964251955_08955, CLOINNGCF_964251955_08965, CLOINNGCF_964251955_10445, CLOINNGCF_964251955_13115, CLOINNGCF_964251955_15325, CLOINNGCF_964251955_21980, CLOINNGCF_964251955_10545, CLOINNGCF_964251955_10555, CLOINNGCF_964251955_13010, CLOINNGCF_964251955_02835, CLOINNGCF_964251955_09945, CLOINNGCF_964251955_14560, CLOINNGCF_964251955_05385, CLOINNGCF_964251955_05395, CLOINNGCF_964251955_14555, CLOINNGCF_964251955_16115, CLOINNGCF_964251955_07740, CLOINNGCF_964251955_05485, CLOINNGCF_964251955_08985, CLOINNGCF_964251955_11420, CLOINNGCF_964251955_18475, CLOINNGCF_964251955_03665, CLOINNGCF_964251955_09045, CLOINNGCF_964251955_10265, CLOINNGCF_964251955_04925, CLOINNGCF_964251955_07730, CLOINNGCF_964251955_21935, CLOINNGCF_964251955_07725, CLOINNGCF_964251955_06245, CLOINNGCF_964251955_06250, CLOINNGCF_964251955_06255, CLOINNGCF_964251955_06280, CLOINNGCF_964251955_13810, CLOINNGCF_964251955_06270, CLOINNGCF_964251955_06275, CLOINNGCF_964251955_07610, CLOINNGCF_964251955_07625, CLOINNGCF_964251955_02775, CLOINNGCF_964251955_10360, CLOINNGCF_964251955_15150, CLOINNGCF_964251955_13345, CLOINNGCF_964251955_05800, CLOINNGCF_964251955_05790, CLOINNGCF_964251955_15450, CLOINNGCF_964251955_15465, CLOINNGCF_964251955_05795, CLOINNGCF_964251955_15405, CLOINNGCF_964251955_10725, CLOINNGCF_964251955_11365, CLOINNGCF_964251955_18575, CLOINNGCF_964251955_18570, CLOINNGCF_964251955_01815, CLOINNGCF_964251955_15650, CLOINNGCF_964251955_08855, CLOINNGCF_964251955_18970, CLOINNGCF_964251955_04840, CLOINNGCF_964251955_18610, CLOINNGCF_964251955_00030, CLOINNGCF_964251955_00035, CLOINNGCF_964251955_00040, CLOINNGCF_964251955_05075, CLOINNGCF_964251955_12915, CLOINNGCF_964251955_00025, CLOINNGCF_964251955_09375, CLOINNGCF_964251955_19640, CLOINNGCF_964251955_13750, CLOINNGCF_964251955_09295, CLOINNGCF_964251955_21955, CLOINNGCF_964251955_21945, CLOINNGCF_964251955_21950, CLOINNGCF_964251955_21390, CLOINNGCF_964251955_01025, CLOINNGCF_964251955_01030, CLOINNGCF_964251955_04570, CLOINNGCF_964251955_05500, CLOINNGCF_964251955_01020, CLOINNGCF_964251955_06295, CLOINNGCF_964251955_21425, CLOINNGCF_964251955_11060, CLOINNGCF_964251955_06635, CLOINNGCF_964251955_03305, CLOINNGCF_964251955_04910, CLOINNGCF_964251955_04915, CLOINNGCF_964251955_04920, CLOINNGCF_964251955_04960, CLOINNGCF_964251955_11770

Subsystem: Transport